One subsystem of 1349827.3 (emmamglass/reconstructor), a genome-scale metabolic model of Campylobacter jejuni subsp. jejuni M129: 18 reactions and 19 genes.
The model file names no subsystems; reactions are grouped by the subsystem or pathway that their identifiers have in BiGG, VMH, KEGG or MetaCyc, so a group may be only a fragment of its pathway.
Gene identifiers with a prefix, such as tpro:Ga0080559_TMP2015, appear to be sequence matches in KEGG and can belong to other species.

reaction | equation | compartment | EC | gene rule | PMID
Creatine amidinohydrolase | Creatine + H2O -> Urea + Sarcosine | cytosol | 3.5.3.3 | tpro:Ga0080559_TMP2015 | -
ATP:L-homoserine O-phosphotransferase | L-Homoserine + ATP -> O-Phospho-L-homoserine + ADP + H+ | cytosol | 2.7.1.39 | cjj:CJJ81176_0169 | -
O-Phospho-L-homoserine phospho-lyase (adding water) | H2O + O-Phospho-L-homoserine -> Phosphate + L-Threonine | cytosol | 4.2.3.1, 4.2.99.2 | cjl:PJ17_03945 | -
L-serine dehydratase | L-Threonine -> NH3 + 2-Oxobutyrate | cytosol | 4.3.1.19 | cha:CHAB381_1373 or cjl:PJ17_04005 | -
Threonine Aldolase | L-Threonine <-> Glycine + Acetaldehyde | cytosol | 4.1.2.5 | - | -
5,10-Methylenetetrahydrofolate:glycine hydroxymethyltransferase | Tetrahydrofolate + L-Serine <-> H2O + Glycine + 5-10-Methylenetetrahydrofolate | cytosol | 2.1.2.1 | cjl:PJ17_01955 | -
L-O-Phosphoserine phosphohydrolase | phosphoserine + H2O -> Phosphate + L-Serine | cytosol | 3.1.3.3 | cje:Cj0282c | -
L-Serine Ammonia-Lyase | L-Serine -> NH3 + Pyruvate | cytosol | 4.2.1.13, 4.3.1.17, 4.3.1.19 | cjl:PJ17_08470 or cha:CHAB381_1373 or cjl:PJ17_04005 | -
Tryptophan Synthase | L-Serine + Indoleglycerol phosphate <-> H2O + L-Tryptophan + Glyceraldehyde3-phosphate | cytosol | 4.2.1.20 | cje:Cj0348 or cje:Cj0349 | -
Cdp-Diacylglycerol:L-Serine 3-Phosphatidyltransferase | CDP-diacylglycerol + L-Serine <-> ps_BS + CMP + H+ | cytosol | 2.7.8.8 | cju:C8J_1055 | -
Aspartate Kinase | ATP + L-Aspartate <-> 4-Phospho-L-aspartate + ADP | cytosol | 2.7.2.4 | cjs:CJS3_0572 | -
Aspartate-Semialdehyde Dehydrogenase | NADPH + H+ + 4-Phospho-L-aspartate <-> L-Aspartate4-semialdehyde + NADP + Phosphate | cytosol | 1.2.1.11 | kci:CKCE_0405 or cjs:CJS3_1072 | -
Homoserine Dehydrogenase | NAD + L-Homoserine <-> NADH + H+ + L-Aspartate4-semialdehyde | cytosol | 1.1.1.3 | cje:Cj0149c | -
Homoserine Dehydrogenase | NADP + L-Homoserine <-> NADPH + H+ + L-Aspartate4-semialdehyde | cytosol | 1.1.1.3 | cje:Cj0149c | -
Phosphoglycerate Dehydrogenase | 3-Phosphoglycerate + NAD <-> 3-Phosphonooxypyruvate + NADH + H+ | cytosol | 1.1.1.95 | cjj:CJJ81176_0900 or lst:LSS_19383 | -
3Php Transaminase | 2-Oxoglutarate + phosphoserine <-> L-Glutamate + 3-Phosphonooxypyruvate | cytosol | 2.6.1.52 | cjs:CJS3_0312 | -
D-Glycerate Dehydrogenase | Glycerate + NAD <-> Hydroxypyruvate + NADH + H+ | cytosol | 1.1.1.26, 1.1.1.29, 1.1.1.81 | cje:Cj0373 | -
CYSTAGLY-RXN | H2O + (2R)-2-azaniumyl-4-{[(2R)-2-azaniumyl-2-carboxylatoethyl]sulfanyl}butanoate -> NH3 + L-Cysteine + 2-Oxobutyrate | cytosol | - | - | -

Subsystem: Glycine, serine and threonine metabolism